Oxidative Phosphorylation in an organism or community that the file does not name
Subsystem of ModelinRefCondition_thmpp (SystemsBioinformatics/cbmpy), a genome-scale metabolic model of an organism or community that the file does not name. It holds 16 reactions.
The model file names no subsystems; reactions are grouped by the subsystem or pathway that their identifiers have in BiGG, VMH, KEGG or MetaCyc, so a group may be only a fragment of its pathway.

1. ATP synthase (four protons for one ATP) (periplasm), EC 3.6.3.14
   3 ADP [cytosol] + 3 Phosphate [cytosol] + 14 H+ [periplasm] -> 3 ATP [cytosol] + 11 H+ [cytosol] + 3 H2O [cytosol]

2. NAD(P)H dehydrogenase (plastoquinone-8 & 3 protons) (tilacoide)
   4 H+ [cytosol] + NADPH [cytosol] + Plastoquinone [thylakoid lumen] -> NADP+ [cytosol] + 3 H+ [thylakoid lumen] + Plastoquinol [thylakoid lumen]

3. NAD transhydrogenase, EC 1.6.1.1, 1.6.1.2, 1.6.1.3
   NAD+ + NADPH -> NADH + NADP+  (cytosol)

4. thioredoxin reductase (NADPH), EC 1.6.4.5, 1.8.1.9
   H+ + NADPH + Oxidized thioredoxin -> NADP+ + Reduced thioredoxin  (cytosol)

5. NAD(P)H dehydrogenase (plastoquinone-8 & 3 protons) (tilacoide)
   4 H+ [cytosol] + NADH [cytosol] + Plastoquinone [thylakoid lumen] -> NAD+ [cytosol] + 3 H+ [thylakoid lumen] + Plastoquinol [thylakoid lumen]

6. Succinate dehyrdogenase
   Ubiquinone-8 [cytosol] + FADH2 [extracellular space] <-> Ubiquinol-8 [cytosol] + FAD [cytosol]

7. ATP synthetase(u)
   3 ADP [cytosol] + 3 Phosphate [cytosol] + 14 H+ [thylakoid lumen] -> 3 ATP [cytosol] + 11 H+ [cytosol] + 3 H2O [cytosol]

8. NADH dehydrogenase 2 (plastoquinone-8) (tilacoide)
   H+ [cytosol] + NADH [cytosol] + Plastoquinone [thylakoid lumen] -> NAD+ [cytosol] + Plastoquinol [thylakoid lumen]

9. NADH dehydrogenase (ubiquinone-8 )
   H+ + NADH + Ubiquinone-8 -> NAD+ + Ubiquinol-8  (cytosol)

10. NAD(P)H dehydrogenase (plastoquinone-8 & 3 protons) (periplasm)
   4 H+ [cytosol] + NADPH [cytosol] + Plastoquinone [periplasm] -> NADP+ [cytosol] + 3 H+ [periplasm] + Plastoquinol [periplasm]

11. cytochrome b6/f complex periplasm
   2 H+ [cytosol] + Plastoquinol [periplasm] + 2 Ferricytochrome c6 [periplasm] -> 4 H+ [periplasm] + Plastoquinone [periplasm] + 2 Ferrocytochrome c6 [periplasm]

12. cytochrome c oxidase, synechocystis (2 protons)
   4 H+ [cytosol] + 2 Ferrocytochrome c6 [periplasm] + 0.5 O2 [periplasm] -> 2 H+ [periplasm] + 2 Ferricytochrome c6 [periplasm] + H2O [periplasm]

13. NAD(P)H dehydrogenase (plastoquinone-8 & 3 protons) (periplasm)
   4 H+ [cytosol] + NADH [cytosol] + Plastoquinone [periplasm] -> NAD+ [cytosol] + 3 H+ [periplasm] + Plastoquinol [periplasm]

14. cytochrome oxidase bd (plastocianine-8_ 2 protons) (periplasm)
   Plastoquinol + 0.5 O2 -> Plastoquinone + H2O  (periplasm)

15. cytochrome b6/f complex periplasm
   2 H+ [cytosol] + 2 Plastocyanin(Cu2+) [periplasm] + Plastoquinol [periplasm] -> 4 H+ [periplasm] + 2 Plastocyanin(Cu+) [periplasm] + Plastoquinone [periplasm]

16. cytochrome c oxidase, synechocystis (2 protons periplasm)
   4 H+ [cytosol] + 2 Plastocyanin(Cu+) [periplasm] + 0.5 O2 [periplasm] -> 2 H+ [periplasm] + 2 Plastocyanin(Cu2+) [periplasm] + H2O [periplasm]